A KEGG organism pathway
Organism: Streptococcus suis JS14 (serotype 14) (Prokaryotes > Bacteria > Bacilli > Streptococcus)
Derived from the reference map by orthology, which does not show that the pathway is active here.

[Reaction sequence 1]
1. alpha-D-Glucose => alpha-D-Glucose 6-phosphate. ATP + alpha-D-Glucose <=> ADP + alpha-D-Glucose 6-phosphate (R01786, EC 2.7.1.2). Catalysed by glucokinase: SSUJS14_0914.
2. alpha-D-Glucose 6-phosphate <=> D-Fructose 6-phosphate (R13199, EC 5.3.1.9). Catalysed by glucose-6-phosphate isomerase: pgi (SSUJS14_2006).
3. D-Fructose 6-phosphate => D-Fructose 1,6-bisphosphate. ATP + D-Fructose 6-phosphate <=> ADP + D-Fructose 1,6-bisphosphate (R00756, EC 2.7.1.11). Catalysed by 6-phosphofructokinase 1: SSUJS14_0506.
4. D-Fructose 1,6-bisphosphate <=> Glycerone phosphate + D-Glyceraldehyde 3-phosphate (R01068, EC 4.1.2.13). Catalysed by fructose-bisphosphate aldolase, class II: SSUJS14_0320.
5. Glycerone phosphate <=> D-Glyceraldehyde 3-phosphate. D-Glyceraldehyde 3-phosphate <=> Glycerone phosphate (R01015, EC 5.3.1.1). Catalysed by triosephosphate isomerase (TIM): tpiA (SSUJS14_0495).
6. D-Glyceraldehyde 3-phosphate <=> 3-Phospho-D-glyceroyl phosphate. D-Glyceraldehyde 3-phosphate + Orthophosphate + NAD+ <=> 3-Phospho-D-glyceroyl phosphate + NADH + H+ (R01061, EC 1.2.1.12). Catalysed by glyceraldehyde 3-phosphate dehydrogenase (phosphorylating): plr (SSUJS14_0153).
7. 3-Phospho-D-glyceroyl phosphate <=> 3-Phospho-D-glycerate. ATP + 3-Phospho-D-glycerate <=> ADP + 3-Phospho-D-glyceroyl phosphate (R01512, EC 2.7.2.3). Catalysed by phosphoglycerate kinase: pgk (SSUJS14_0154).
8. 3-Phospho-D-glycerate <=> 2-Phospho-D-glycerate. 2-Phospho-D-glycerate <=> 3-Phospho-D-glycerate (R01518, EC 5.4.2.11). Catalysed by 2,3-bisphosphoglycerate-dependent phosphoglycerate mutase: gpmA (SSUJS14_1610).
9. 2-Phospho-D-glycerate <=> Phosphoenolpyruvate. 2-Phospho-D-glycerate <=> Phosphoenolpyruvate + H2O (R00658, EC 4.2.1.11). Catalysed by enolase 1/2/3: eno (SSUJS14_1470).
10. Phosphoenolpyruvate => Pyruvate. ATP + Pyruvate <=> ADP + Phosphoenolpyruvate (R00200, EC 2.7.1.40). Catalysed by pyruvate kinase: SSUJS14_0507.

[Reaction sequence 2]
1. Pyruvate + Thiamin diphosphate => 2-(alpha-Hydroxyethyl)thiamine diphosphate. Pyruvate + Thiamin diphosphate <=> 2-(alpha-Hydroxyethyl)thiamine diphosphate + CO2 (R00014, EC 1.2.4.1). Catalysed by pyruvate dehydrogenase E1 component subunit alpha: SSUJS14_1799; pyruvate dehydrogenase E1 component subunit beta: SSUJS14_1798.
2. 2-(alpha-Hydroxyethyl)thiamine diphosphate + Enzyme N6-(lipoyl)lysine <=> [Dihydrolipoyllysine-residue acetyltransferase] S-acetyldihydrolipoyllysine + Thiamin diphosphate (R03270, EC 1.2.4.1). Catalysed by pyruvate dehydrogenase E1 component subunit alpha: SSUJS14_1799; pyruvate dehydrogenase E1 component subunit beta: SSUJS14_1798.
3. [Dihydrolipoyllysine-residue acetyltransferase] S-acetyldihydrolipoyllysine <=> Acetyl-CoA + Enzyme N6-(dihydrolipoyl)lysine. Acetyl-CoA + Enzyme N6-(dihydrolipoyl)lysine <=> CoA + [Dihydrolipoyllysine-residue acetyltransferase] S-acetyldihydrolipoyllysine (R02569, EC 2.3.1.12). Catalysed by pyruvate dehydrogenase E2 component (dihydrolipoyllysine-residue acetyltransferase): SSUJS14_1797.
Alternative to steps 1-3: Pyruvate => Acetyl-CoA. Pyruvate + CoA + NAD+ <=> Acetyl-CoA + CO2 + NADH + H+ (R00209, EC 1.2.1.104). Catalysed by pyruvate dehydrogenase E1 component subunit alpha: SSUJS14_1799; pyruvate dehydrogenase E1 component subunit beta: SSUJS14_1798; dihydrolipoyl dehydrogenase: SSUJS14_1796; pyruvate dehydrogenase E2 component (dihydrolipoyllysine-residue acetyltransferase): SSUJS14_1797.
4. Enzyme N6-(dihydrolipoyl)lysine <=> Enzyme N6-(lipoyl)lysine. Enzyme N6-(dihydrolipoyl)lysine + NAD+ <=> Enzyme N6-(lipoyl)lysine + NADH + H+ (R07618, EC 1.8.1.4). Catalysed by dihydrolipoyl dehydrogenase: SSUJS14_1796.

[Further reactions]
alpha-D-Glucose <=> beta-D-Glucose (R01602, EC 5.1.3.3). Catalysed by aldose 1-epimerase: SSUJS14_0421.
beta-D-Glucose => beta-D-Glucose 6-phosphate. ATP + beta-D-Glucose <=> ADP + beta-D-Glucose 6-phosphate (R01600, EC 2.7.1.2). Catalysed by glucokinase: SSUJS14_0914.
alpha-D-Glucose 6-phosphate <=> beta-D-Glucose 6-phosphate (R02739, EC 5.3.1.9). Catalysed by glucose-6-phosphate isomerase: pgi.
alpha-D-Glucose 6-phosphate <=> beta-D-Fructose 6-phosphate (R02740, EC 5.3.1.9). Catalysed by glucose-6-phosphate isomerase: pgi.
(S)-Lactate <=> Pyruvate. (S)-Lactate + NAD+ <=> Pyruvate + NADH + H+ (R00703, EC 1.1.1.27). Catalysed by L-lactate dehydrogenase: ldh (SSUJS14_1052).
Ethanol <=> Acetaldehyde. Ethanol + NAD+ <=> Acetaldehyde + NADH + H+ (R00754, EC 1.1.1.1). Catalysed by acetaldehyde dehydrogenase / alcohol dehydrogenase: SSUJS14_0267; alcohol dehydrogenase, propanol-preferring: adhA (SSUJS14_0266).
D-Glucose 1-phosphate <=> alpha-D-Glucose 6-phosphate (R00959, EC 5.4.2.2). Catalysed by phosphoglucomutase: SSUJS14_0775.
D-Glucose => alpha-D-Glucose 6-phosphate. Protein N(pi)-phospho-L-histidine + D-Glucose <=> Protein histidine + alpha-D-Glucose 6-phosphate (R02738, EC 2.7.1.199). Catalysed by glucose PTS system EIIB component: SSUJS14_1376.
Salicin 6-phosphate => beta-D-Glucose 6-phosphate. Salicin 6-phosphate + H2O <=> Salicyl alcohol + beta-D-Glucose 6-phosphate (R05134, EC 3.2.1.86). Catalysed by 6-phospho-beta-glucosidase: SSUJS14_2035; 6-phospho-beta-glucosidase: SSUJS14_0181, SSUJS14_1458.
Arbutin 6-phosphate => beta-D-Glucose 6-phosphate. Arbutin 6-phosphate + H2O <=> Hydroquinone + beta-D-Glucose 6-phosphate (R05133, EC 3.2.1.86). Catalysed by 6-phospho-beta-glucosidase: SSUJS14_2035; 6-phospho-beta-glucosidase: SSUJS14_0181, SSUJS14_1458.

[Compounds on the reference map, across all species]
Pyruvate; Acetyl-CoA; D-Glucose; Acetate; Oxaloacetate; Thiamin diphosphate; Phosphoenolpyruvate; Acetaldehyde; D-Fructose 6-phosphate; D-Glucose 1-phosphate; Glycerone phosphate; D-Glyceraldehyde 3-phosphate; (S)-Lactate; 3-Phospho-D-glycerate; beta-D-Glucose; 3-Phospho-D-glyceroyl phosphate; alpha-D-Glucose; D-Fructose 1,6-bisphosphate; Ethanol; 2-Phospho-D-glycerate; alpha-D-Glucose 6-phosphate; 2,3-Bisphospho-D-glycerate; beta-D-Glucose 6-phosphate; Salicin; 2-(alpha-Hydroxyethyl)thiamine diphosphate; Arbutin; Arbutin 6-phosphate; Salicin 6-phosphate; Enzyme N6-(lipoyl)lysine; Enzyme N6-(dihydrolipoyl)lysine; [Dihydrolipoyllysine-residue acetyltransferase] S-acetyldihydrolipoyllysine

Name of this pathway: Glycolysis / Gluconeogenesis - Streptococcus suis JS14 (serotype 14)
KEGG pathway sui00010
Class: Metabolism > Carbohydrate metabolism

Glycolysis is the process of converting glucose into pyruvate and generating small amounts of ATP (energy) and NADH (reducing power). It is a central pathway that produces important precursor metabolites: six-carbon compounds of glucose-6P and fructose-6P and three-carbon compounds of glycerone-P, glyceraldehyde-3P, glycerate-3P, phosphoenolpyruvate, and pyruvate. Acetyl-CoA, another important precursor metabolite, is produced by oxidative decarboxylation of pyruvate. When the enzyme genes of this pathway are examined in completely sequenced genomes, the reaction steps of three-carbon compounds from glycerone-P to pyruvate form a conserved core module, which is found in almost all organisms and which sometimes contains operon structures in bacterial genomes. Gluconeogenesis is a synthesis pathway of glucose from noncarbohydrate precursors. It is essentially a reversal of glycolysis with minor variations of alternative paths.

[Modules complete in this genome]
Glycolysis, core module involving three-carbon compounds (M00002)
Glycolysis (Embden-Meyerhof pathway), glucose => pyruvate (M00001)
Pyruvate oxidation, pyruvate => acetyl-CoA (M00307)

[Related pathways]
Citrate cycle (TCA cycle); Pentose phosphate pathway; Starch and sucrose metabolism; Pyruvate metabolism; Propanoate metabolism; Carbon fixation by Calvin cycle
